One subsystem of test (samseaver/omic_amn_mm), a genome-scale metabolic model of Arabidopsis thaliana: 3 reactions and 9 genes.
The model file names no subsystems; reactions are grouped by the subsystem or pathway that their identifiers have in BiGG, VMH, KEGG or MetaCyc, so a group may be only a fragment of its pathway.

- O2 + D-Ribulose 1,5-bisphosphate -> 2 H+ + 3-Phosphoglycerate + 2-Phosphoglycolate in the stroma. D-Ribulose 1,5-bisphosphate carboxy-lyase (dimerizing) (EC 4.1.1.-, 4.1.1.39), encoded by (RBCS1A or RBCS3B or RBCS2B or RBCS1B) and rbcL.
- H2O + 2-Phosphoglycolate -> Phosphate + Glycolate in the stroma. 2-Phosphoglycolate phosphohydrolase (EC 3.1.3.18), encoded by PGLP1 or PGLP2 or AT5G36790.
- O2 + Glycolate -> H2O2 + Glyoxalate in the stroma. (S)-2-Hydroxy-acid:oxygen 2-oxidoreductase (EC 1.1.3.15), encoded by GOX1.

Subsystem: Glyoxylate and dicarboxylate metabolism